Nitrogen metabolism - Wolbachia endosymbiont of Drosophila innubila
KEGG pathway weh00910
Organism: Wolbachia endosymbiont of Drosophila innubila (Prokaryotes > Bacteria > Alphaproteobacteria > Wolbachia)
Projected from a reference pathway through KEGG orthologs, so not all of it need apply to this organism.
Class: Metabolism > Energy metabolism

[Reactions]
Ammonia => L-Glutamine. ATP + L-Glutamate + Ammonia <=> ADP + Orthophosphate + L-Glutamine (R00253, EC 6.3.1.2). Catalysed by glutamine synthetase: J4T77_06705.
L-Glutamate <=> Ammonia. L-Glutamate + NAD+ + H2O <=> 2-Oxoglutarate + Ammonia + NADH + H+ (R00243, EC 1.4.1.2). Catalysed by glutamate dehydrogenase: J4T77_01085.
